Glycolysis / Gluconeogenesis in Homo sapiens
Subsystem of HT29_Zielinski_2017_core (PhysiCelldFBA/dfba_sbml_models), a genome-scale metabolic model of Homo sapiens. It holds 12 reactions and 41 genes.
The model file names no subsystems; reactions are grouped by the subsystem or pathway that their identifiers have in BiGG, VMH, KEGG or MetaCyc, so a group may be only a fragment of its pathway.

reaction | equation | compartment | EC | gene rule | PMID
enolase | D-Glycerate 2-phosphate <-> H2O + Phosphoenolpyruvate | cytosol | 4.2.1.11 | ENO3 or ENO3 or 26237 or ENO1 or ENO2 | -
pyruvate kinase | ADP + H+ + Phosphoenolpyruvate -> ATP + Pyruvate | cytosol | 2.7.1.40 | PKLR or PKLR or PKM or PKM or PKM or TMEM54 | -
L-lactate dehydrogenase | H+ + NADH + Pyruvate -> L-Lactate + NAD+ | cytosol | 1.1.1.27 | LDHA or LDHB or LDHC or LDHC or LDHAL6B or LDHAL6A or UEVLD or (LDHA and LDHB) | -
hexokinase (D-glucose:ATP) | ATP + D-Glucose -> ADP + D-Glucose 6-phosphate + H+ | cytosol | 2.7.1.1, 2.7.1.2 | GCK or GCK or GCK or HK1 or HK1 or HK1 or HK1 or HK1 or HK2 or HK3 or HKDC1 | -
glucose-6-phosphate isomerase | D-Glucose 6-phosphate -> D-Fructose 6-phosphate | cytosol | 5.3.1.9 | GPI | -
phosphofructokinase | ATP + D-Fructose 6-phosphate -> ADP + D-Fructose 1,6-bisphosphate + H+ | cytosol | 2.7.1.11 | PFKL or PFKM or PFKL or (PFKL and PFKM) or (PFKL and PFKM) or PFKP or (PFKL and PFKP) or (PFKL and PFKP) or (PFKM and PFKP) | -
fructose-bisphosphate aldolase | D-Fructose 1,6-bisphosphate <-> Dihydroxyacetone phosphate + Glyceraldehyde 3-phosphate | cytosol | 4.1.2.13 | ALDOA or ALDOC or ALDOA or ALDOA or ALDOB | -
triose-phosphate isomerase | Dihydroxyacetone phosphate <-> Glyceraldehyde 3-phosphate | cytosol | 5.3.1.1 | TPI1 or TPI1P2 | -
glyceraldehyde-3-phosphate dehydrogenase | Glyceraldehyde 3-phosphate + NAD+ + Phosphate -> 3-Phospho-D-glyceroyl phosphate + H+ + NADH | cytosol | 1.2.1.12, 1.2.1.59 | GAPDH or GAPDHS | -
phosphoglycerate kinase | 3-Phospho-D-glycerate + ATP <-> 3-Phospho-D-glyceroyl phosphate + ADP | cytosol | 2.7.2.3 | PGK1 or PGK2 or MIA3 | -
pyruvate dehydrogenase | CoA + NAD+ + Pyruvate -> Acetyl-CoA + CO2 + NADH | mitochondrion | 1.2.1, 1.2.1.51, 1.2.4.1 | (DLAT and DLD and PDHX and PDHA2 and PDHB) or (DLAT and DLD and PDHX and PDHA1 and PDHB) | -
phosphoglycerate mutase | D-Glycerate 2-phosphate <-> 3-Phospho-D-glycerate | cytosol | 5.4.2.1, 5.4.2.11, 5.4.2.12 | PGAM1 or PGAM2 or PGAM2 or BPGM or BPGM | -